Reduced_model_CF_ZeLa_P6_Bio148 (LewisLabUCSD/iCHO3K): FATTY ACID METABOLISM (part 7 of 8)
Organism: an organism or community that the file does not name
1248 reactions and 124 genes.

957. Beta oxidation of long chain fatty acid (odd chain) (FAOXC7050m)
   h2o + coenzyme a + nicotinamide adenine dinucleotide + flavin adenine dinucleotide oxidized + c7:0 fatty acyl-coa → acetyl-coa + proton + nicotinamide adenine dinucleotide - reduced + flavin adenine dinucleotide reduced + c5:0 fatty acyl-coa  (mitochondrion)
   Genes: Acadm and Echs1 and Hadh and Acaa2

958. Beta oxidation of long chain fatty acid (odd chain) (FAOXC5030m)
   h2o + coenzyme a + nicotinamide adenine dinucleotide + flavin adenine dinucleotide oxidized + c5:0 fatty acyl-coa → acetyl-coa + proton + nicotinamide adenine dinucleotide - reduced + flavin adenine dinucleotide reduced + propanoyl-coa  (mitochondrion)
   Genes: (Acads or Acadm or Acadsb or Acadl) and Hadha and Hadhb

959. Fatty Acid Activation (C16Dc), Endoplasmatic Reticulum (FAOXC16DCr)
   coenzyme a + atp c10h12n5o13p3 + hexadecanediocacid → amp c10h12n5o7p + diphosphate + hexadecanedioyl coenzyme a  (endoplasmic reticulum)
   Genes: Acsl5

960. Transport of Hexadecanedioyl Coa (HEXDICOAACBPx)
   hexadecanedioyl coenzyme a [endoplasmic reticulum] → hexadecanedioyl coenzyme a [peroxisome]
   Genes: Dbi

961. Fatty Acid Beta Oxidation (C16Dc->C14Dc), Peroxisomal (FAOXC16DCC14DCx)
   h2o + o2 + coenzyme a + nicotinamide adenine dinucleotide + hexadecanedioyl coenzyme a → hydrogen peroxide + proton + acetyl-coa + nicotinamide adenine dinucleotide - reduced + tetradecanedioyl coenzyme a  (peroxisome)
   Genes: Acox1 and Ehhadh and Hsd17b4 and LOC100754813

962. Fatty Acid Beta Oxidation (C14Dc->C12Dc), Peroxisomal (FAOXC14DCC12DCx)
   h2o + o2 + coenzyme a + nicotinamide adenine dinucleotide + tetradecanedioyl coenzyme a → hydrogen peroxide + proton + acetyl-coa + nicotinamide adenine dinucleotide - reduced + dodecanedioyl coenzyme a  (peroxisome)
   Genes: Acox1 and Ehhadh and Hsd17b4 and LOC100754813

963. Fatty Acid Beta Oxidation (C12Dc->C10Dc), Peroxisomal (FAOXC12DCC10DCx)
   h2o + o2 + coenzyme a + nicotinamide adenine dinucleotide + dodecanedioyl coenzyme a → hydrogen peroxide + proton + acetyl-coa + nicotinamide adenine dinucleotide - reduced + sebacoyl coenzyme a  (peroxisome)
   Genes: Acox1 and Ehhadh and Hsd17b4 and LOC100754813

964. Fatty Acid Beta Oxidation (C10Dc->C8Dc) (FAOXC10DCC8DCx)
   h2o + o2 + coenzyme a + nicotinamide adenine dinucleotide + sebacoyl coenzyme a → hydrogen peroxide + proton + acetyl-coa + nicotinamide adenine dinucleotide - reduced + suberyl-coa; octadioyl-coa  (peroxisome)
   Genes: Acox1 and Ehhadh and Hsd17b4 and LOC100754813

965. Fatty Acid Beta Oxidation (C8Dc->C6Dc), Peroxisomal (FAOXC8DCC6DCx)
   h2o + o2 + coenzyme a + nicotinamide adenine dinucleotide + suberyl-coa; octadioyl-coa → hydrogen peroxide + proton + acetyl-coa + nicotinamide adenine dinucleotide - reduced + adipoyl-coa; 5-carboxypentanoyl-coa  (peroxisome)
   Genes: Acox1 and Ehhadh and Hsd17b4 and LOC100754813

966. Fatty Acid Beta Oxidation (C6Dc->C4Dc), Peroxisomal (FAOXC6DCC4DCx)
   h2o + o2 + coenzyme a + nicotinamide adenine dinucleotide + adipoyl-coa; 5-carboxypentanoyl-coa → hydrogen peroxide + proton + acetyl-coa + nicotinamide adenine dinucleotide - reduced + succinyl-coa  (peroxisome)
   Genes: Acox1 and Ehhadh and Hsd17b4 and LOC100754813

967. Fatty Acid Omega Oxidation (W-Ohc16->C16Dc) (FAOXOHC16C16DCc)
   h2o + 2 nicotinamide adenine dinucleotide + omega hydroxy hexadecanoate (n-c16:0) → 2 proton + 2 nicotinamide adenine dinucleotide - reduced + hexadecanediocacid  (cytosol)
   Genes: (Adh5 and LOC100757658) or Adh7

968. Carboxylic Acid:Coa Ligase (AMP-Forming) (HMR_0156)
   atp c10h12n5o13p3 + coenzyme a + butyrate (n-c4:0) ⇌ amp c10h12n5o7p + diphosphate + butanoyl-coa  (cytosol)
   Genes: Acsm3 or LOC100767739 or LOC100755162

969. Long-Chain-Fatty-Acid Coenzyme A Ligase (HMR_0293)
   atp c10h12n5o13p3 + coenzyme a + 11-cis-eicosenoate ⇌ amp c10h12n5o7p + diphosphate + 11-cis-eicosenoyl-coa  (cytosol)
   Genes: Acsl4 or Acsbg1 or Acsl3 or Acsbg2 or Slc27a2 or Acsl1 or Acsl6 or Acsl5

970. Long-Chain-Fatty-Acid Coenzyme A Ligase (HMR_2942)
   coenzyme a + dodecanoic acid + atp c10h12n5o13p3 ⇌ amp c10h12n5o7p + lauroyl coenzyme a + diphosphate  (endoplasmic reticulum)
   Genes: Acsl4 or Acsbg1 or Acsl3 or Acsbg2 or Slc27a2 or Acsl1 or Acsl6 or Acsl5

971. Long-Chain-Fatty-Acid Coenzyme A Ligase (HMR_2943)
   coenzyme a + tridecanoic acid + atp c10h12n5o13p3 ⇌ amp c10h12n5o7p + tridecanoyl coenzyme a + diphosphate  (endoplasmic reticulum)
   Genes: Acsl4 or Acsbg1 or Acsl3 or Acsbg2 or Slc27a2 or Acsl1 or Acsl6 or Acsl5

972. Long-Chain-Fatty-Acid Coenzyme A Ligase (HMR_2944)
   coenzyme a + tetradecanoic acid + atp c10h12n5o13p3 ⇌ amp c10h12n5o7p + myristoyl coenzyme a + diphosphate  (endoplasmic reticulum)
   Genes: Acsl4 or Acsbg1 or Acsl3 or Acsbg2 or Slc27a2 or Acsl1 or Acsl6 or Acsl5

973. Long-Chain-Fatty-Acid Coenzyme A Ligase (HMR_2945)
   coenzyme a + 5z-tetradecenoic acid + atp c10h12n5o13p3 ⇌ amp c10h12n5o7p + (5Z)-tetradecenoyl-CoA(4-) + diphosphate  (endoplasmic reticulum)
   Genes: Acsl4 or Acsbg1 or Acsl3 or Acsbg2 or Slc27a2 or Acsl1 or Acsl6 or Acsl5

974. Long-Chain-Fatty-Acid Coenzyme A Ligase (HMR_2946)
   coenzyme a + 9e-tetradecenoic acid (n-c14:1) + atp c10h12n5o13p3 ⇌ amp c10h12n5o7p + 9e-tetradecenoyl coenzyme a + diphosphate  (endoplasmic reticulum)
   Genes: Acsl4 or Acsbg1 or Acsl3 or Acsbg2 or Slc27a2 or Acsl1 or Acsl6 or Acsl5

975. Long-Chain-Fatty-Acid Coenzyme A Ligase (HMR_2947)
   coenzyme a + 7z-tetradecenoic acid + atp c10h12n5o13p3 ⇌ amp c10h12n5o7p + cis-7-tetradecenoyl-CoA + diphosphate  (endoplasmic reticulum)
   Genes: Acsl4 or Acsbg1 or Acsl3 or Acsbg2 or Slc27a2 or Acsl1 or Acsl6 or Acsl5

976. Long-Chain-Fatty-Acid Coenzyme A Ligase (HMR_2948)
   coenzyme a + pentadecanoic acid + atp c10h12n5o13p3 ⇌ amp c10h12n5o7p + pentadecanoyl coenzyme a + diphosphate  (endoplasmic reticulum)
   Genes: Acsl4 or Acsbg1 or Acsl3 or Acsbg2 or Slc27a2 or Acsl1 or Acsl6 or Acsl5

977. Long-Chain-Fatty-Acid Coenzyme A Ligase (HMR_2951)
   coenzyme a + 7z-hexadecenoic acid + atp c10h12n5o13p3 ⇌ amp c10h12n5o7p + 7z-hexadecenoyl coenzyme a + diphosphate  (endoplasmic reticulum)
   Genes: Acsl4 or Acsbg1 or Acsl3 or Acsbg2 or Slc27a2 or Acsl1 or Acsl6 or Acsl5

978. Long-Chain-Fatty-Acid Coenzyme A Ligase (HMR_2954)
   coenzyme a + margaric acid + atp c10h12n5o13p3 ⇌ amp c10h12n5o7p + heptadecanoyl coenzyme a + diphosphate  (endoplasmic reticulum)
   Genes: Acsl4 or Acsbg1 or Acsl3 or Acsbg2 or Slc27a2 or Acsl1 or Acsl6 or Acsl5

979. Long-Chain-Fatty-Acid Coenzyme A Ligase (HMR_2955)
   coenzyme a + 10z-heptadecenoic acid + atp c10h12n5o13p3 ⇌ amp c10h12n5o7p + 10z-heptadecenoyl coenzyme a + diphosphate  (endoplasmic reticulum)
   Genes: Acsl4 or Acsbg1 or Acsl3 or Acsbg2 or Slc27a2 or Acsl1 or Acsl6 or Acsl5

980. Long-Chain-Fatty-Acid Coenzyme A Ligase (HMR_2956)
   coenzyme a + 9z-heptadecenoic acid + atp c10h12n5o13p3 ⇌ amp c10h12n5o7p + 9z-heptadecenoyl coenzyme a + diphosphate  (endoplasmic reticulum)
   Genes: Acsl4 or Acsbg1 or Acsl3 or Acsbg2 or Slc27a2 or Acsl1 or Acsl6 or Acsl5

981. Long-Chain-Fatty-Acid Coenzyme A Ligase (HMR_2957)
   coenzyme a + atp c10h12n5o13p3 + octadecanoate (n-c18:0) ⇌ amp c10h12n5o7p + diphosphate + stearoyl-coa (n-c18:0coa)  (endoplasmic reticulum)
   Genes: Acsl4 or Acsbg1 or Acsl3 or Acsbg2 or Slc27a2 or Acsl1 or Acsl6 or Acsl5

982. fatty-acyl-CoA elongase (n-C20:0CoA) (FAE200)
   proton + stearoyl-coa (n-c18:0coa) + malonyl-coa → co2 + coenzyme a + 3-oxoicosanoyl-coa  (endoplasmic reticulum)
   Genes: Elovl7 or Elovl3

983. Hydroxysteroid 17-Beta Dehydrogenase 2 (n-C20:0CoA) (HSD200)
   proton + nicotinamide adenine dinucleotide phosphate - reduced + 3-oxoicosanoyl-coa ⇌ nicotinamide adenine dinucleotide phosphate + 3-hydroxyeicosanoyl-coa (4-)  (endoplasmic reticulum)
   Genes: Hsd17b12

984. Hydroxy-Acyl-CoA Dehydrogenase (n-C20:0CoA) (HACD200)
   3-hydroxyeicosanoyl-coa (4-) ⇌ h2o + trans-2-icosenoyl-CoA(4-)  (endoplasmic reticulum)
   Genes: Hacd3 or Hacd2 or Hacd1 or Hacd4

985. Trans-2,3-Enoyl-CoA Reductase (n-C20:0CoA) (TECR200)
   proton + nicotinamide adenine dinucleotide phosphate - reduced + trans-2-icosenoyl-CoA(4-) ⇌ nicotinamide adenine dinucleotide phosphate + arachidyl coenzyme a  (endoplasmic reticulum)
   Genes: Tecr or Tecrl

986. fatty-acyl-CoA elongase (n-C22:0CoA) (FAE220)
   proton + arachidyl coenzyme a + malonyl-coa → co2 + coenzyme a + 3-oxodocosanoyl-coa(4-)  (endoplasmic reticulum)
   Genes: Elovl1 or Elovl7 or Elovl3

987. Hydroxysteroid 17-Beta Dehydrogenase 2 (n-C22:0CoA) (HSD220)
   proton + nicotinamide adenine dinucleotide phosphate - reduced + 3-oxodocosanoyl-coa(4-) ⇌ nicotinamide adenine dinucleotide phosphate + 3-hydroxydocosanoyl-coa (4-)  (endoplasmic reticulum)
   Genes: Hsd17b12

988. Hydroxy-Acyl-CoA Dehydrogenase (n-C22:0CoA) (HACD220)
   3-hydroxydocosanoyl-coa (4-) ⇌ h2o + (2e)-docosenoyl coenzyme a  (endoplasmic reticulum)
   Genes: Hacd2 or Hacd1

989. Trans-2,3-Enoyl-CoA Reductase (n-C22:0CoA) (TECR220)
   proton + nicotinamide adenine dinucleotide phosphate - reduced + (2e)-docosenoyl coenzyme a ⇌ nicotinamide adenine dinucleotide phosphate + docosanoyl coenzyme a  (endoplasmic reticulum)
   Genes: Tecr or Tecrl

990. fatty-acyl-CoA elongase (n-C24:0CoA) (FAE240)
   proton + docosanoyl coenzyme a + malonyl-coa → co2 + coenzyme a + 3-oxotetracosanoyl-coa  (endoplasmic reticulum)
   Genes: Elovl1 or Elovl7 or Elovl3

991. Hydroxysteroid 17-Beta Dehydrogenase 2 (n-C24:0CoA) (HSD240)
   proton + nicotinamide adenine dinucleotide phosphate - reduced + 3-oxotetracosanoyl-coa ⇌ nicotinamide adenine dinucleotide phosphate + 3-hydroxytetracosanoyl-coa  (endoplasmic reticulum)
   Genes: Hsd17b12

992. Hydroxy-Acyl-CoA Dehydrogenase (n-C24:0CoA) (HACD240)
   3-hydroxytetracosanoyl-coa ⇌ h2o + (2e)-tetracosenoyl-coa  (endoplasmic reticulum)
   Genes: Hacd2 or Hacd1

993. Trans-2,3-Enoyl-CoA Reductase (n-C24:0CoA) (TECR240)
   proton + nicotinamide adenine dinucleotide phosphate - reduced + (2e)-tetracosenoyl-coa ⇌ nicotinamide adenine dinucleotide phosphate + Lignoceroyl coenzyme A  (endoplasmic reticulum)
   Genes: Tecr or Tecrl

994. fatty-acyl-CoA elongase (n-C26:0CoA) (FAE260)
   proton + Lignoceroyl coenzyme A + malonyl-coa → co2 + coenzyme a + 3 oxohexacosyl coa  (endoplasmic reticulum)
   Genes: Elovl1

995. Hydroxysteroid 17-Beta Dehydrogenase 2 (n-C26:0CoA) (HSD260)
   proton + nicotinamide adenine dinucleotide phosphate - reduced + 3 oxohexacosyl coa ⇌ nicotinamide adenine dinucleotide phosphate + 3-hydroxyhexacosanoyl coa  (endoplasmic reticulum)
   Genes: Hsd17b12

996. Hydroxy-Acyl-CoA Dehydrogenase (n-C26:0CoA) (HACD260)
   3-hydroxyhexacosanoyl coa ⇌ h2o + trans-2,3-dehydrohexacosanoyl-coa  (endoplasmic reticulum)
   Genes: Hacd2 or Hacd1

997. Trans-2,3-Enoyl-CoA Reductase (n-C26:0CoA) (TECR260)
   5 proton + nicotinamide adenine dinucleotide phosphate - reduced + trans-2,3-dehydrohexacosanoyl-coa ⇌ nicotinamide adenine dinucleotide phosphate + hexacosanoyl coa n c260coa c47h82n7o17p3s  (endoplasmic reticulum)
   Genes: Tecr or Tecrl

998. Long-Chain-Fatty-Acid Coenzyme A Ligase (HMR_2979)
   coenzyme a + Hexacosanoic acid + atp c10h12n5o13p3 ⇌ amp c10h12n5o7p + hexacosanoyl coa n c260coa c47h82n7o17p3s + diphosphate  (endoplasmic reticulum)
   Genes: Acsl4 or Acsbg1 or Acsl3 or Acsbg2 or Slc27a2 or Acsl1 or Acsl6 or Acsl5

999. Long-Chain-Fatty-Acid Coenzyme A Ligase (HMR_2977)
   coenzyme a + lignocerate + atp c10h12n5o13p3 ⇌ amp c10h12n5o7p + Lignoceroyl coenzyme A + diphosphate  (endoplasmic reticulum)
   Genes: Acsl4 or Acsbg1 or Acsl3 or Acsbg2 or Slc27a2 or Acsl1 or Acsl6 or Acsl5

1000. Long-Chain-Fatty-Acid Coenzyme A Ligase (HMR_2973)
   coenzyme a + docosanoic acid + atp c10h12n5o13p3 ⇌ amp c10h12n5o7p + docosanoyl coenzyme a + diphosphate  (endoplasmic reticulum)
   Genes: Acsl4 or Acsbg1 or Acsl3 or Acsbg2 or Slc27a2 or Acsl1 or Acsl6 or Acsl5

1001. Long-Chain-Fatty-Acid Coenzyme A Ligase (HMR_2966)
   coenzyme a + arachidic acid + atp c10h12n5o13p3 ⇌ amp c10h12n5o7p + arachidyl coenzyme a + diphosphate  (endoplasmic reticulum)
   Genes: Acsl4 or Acsbg1 or Acsl3 or Acsbg2 or Slc27a2 or Acsl1 or Acsl6 or Acsl5

1002. Trans-2,3-Enoyl-CoA Reductase (n-C18:0CoA) (TECR180)
   proton + nicotinamide adenine dinucleotide phosphate - reduced + trans-octadec-2-enoyl-coa ⇌ nicotinamide adenine dinucleotide phosphate + stearoyl-coa (n-c18:0coa)  (endoplasmic reticulum)
   Genes: Tecr or Tecrl

1003. Long-Chain-Fatty-Acid Coenzyme A Ligase (HMR_2961)
   coenzyme a + elaidic acid + atp c10h12n5o13p3 ⇌ amp c10h12n5o7p + 9e-octadecenoic acid + diphosphate  (endoplasmic reticulum)
   Genes: Acsl4 or Acsbg1 or Acsl3 or Acsbg2 or Slc27a2 or Acsl1 or Acsl6 or Acsl5

1004. Long-Chain-Fatty-Acid Coenzyme A Ligase (HMR_2962)
   coenzyme a + 13z-octadecenoic acid + atp c10h12n5o13p3 ⇌ amp c10h12n5o7p + 13z-octadecenoyl coenzyme a + diphosphate  (endoplasmic reticulum)
   Genes: Acsl4 or Acsbg1 or Acsl3 or Acsbg2 or Slc27a2 or Acsl1 or Acsl6 or Acsl5

1005. Long-Chain-Fatty-Acid Coenzyme A Ligase (HMR_2963)
   coenzyme a + vaccenic acid + atp c10h12n5o13p3 ⇌ amp c10h12n5o7p + cis-vaccenoyl CoA + diphosphate  (endoplasmic reticulum)
   Genes: Acsl4 or Acsbg1 or Acsl3 or Acsbg2 or Slc27a2 or Acsl1 or Acsl6 or Acsl5

1006. Trans-2,3-Enoyl-CoA Reductase (n-C18:1CoA) (TECR181)
   proton + nicotinamide adenine dinucleotide phosphate - reduced + (2E,9Z)-octadecadienoyl-CoA(4-) ⇌ nicotinamide adenine dinucleotide phosphate + cis-vaccenoyl CoA  (endoplasmic reticulum)
   Genes: Tecr or Tecrl

1007. Long-Chain-Fatty-Acid Coenzyme A Ligase (HMR_2964)
   coenzyme a + linoelaidic acid (all trans c18:2) + atp c10h12n5o13p3 ⇌ amp c10h12n5o7p + 6Z,9Z-octadecadienoyl-CoA + diphosphate  (endoplasmic reticulum)
   Genes: Acsl4 or Acsbg1 or Acsl3 or Acsbg2 or Slc27a2 or Acsl1 or Acsl6 or Acsl5

1008. Long-Chain-Fatty-Acid Coenzyme A Ligase (HMR_2965)
   coenzyme a + nonadecanoic acid + atp c10h12n5o13p3 ⇌ amp c10h12n5o7p + nonadecanoyl coenzyme a + diphosphate  (endoplasmic reticulum)
   Genes: Acsl4 or Acsbg1 or Acsl3 or Acsbg2 or Slc27a2 or Acsl1 or Acsl6 or Acsl5

1009. Long-Chain-Fatty-Acid Coenzyme A Ligase (HMR_2967)
   coenzyme a + 11-cis-eicosenoate + atp c10h12n5o13p3 ⇌ amp c10h12n5o7p + 11-cis-eicosenoyl-coa + diphosphate  (endoplasmic reticulum)
   Genes: Acsl4 or Acsbg1 or Acsl3 or Acsbg2 or Slc27a2 or Acsl1 or Acsl6 or Acsl5

1010. RE3225 (RE3225R)
   proton + 11-cis-eicosenoyl-coa + malonyl-coa → co2 + coenzyme a + 3-oxo-13cis-docosenoyl-coa  (endoplasmic reticulum)
   Genes: Elovl1 or Elovl2 or Elovl3 or Elovl4 or Elovl5 or LOC100763438 or Elovl7

1011. RE3230 (RE3230R)
   proton + nicotinamide adenine dinucleotide phosphate - reduced + 3-oxo-13cis-docosenoyl-coa ⇌ nicotinamide adenine dinucleotide phosphate + 3(s)-hydroxy-13cis-docosenoyl-coa  (endoplasmic reticulum)

1012. Hydroxy-Acyl-CoA Dehydrogenase (n-C22:1CoA) (RE3231R)
   3(s)-hydroxy-13cis-docosenoyl-coa ⇌ h2o + trans,cis-2,13-docosadienoyl-coa  (endoplasmic reticulum)
   Genes: Ehhadh

1013. RE3232 (RE3232R)
   proton + nicotinamide adenine dinucleotide phosphate - reduced + trans,cis-2,13-docosadienoyl-coa ⇌ nicotinamide adenine dinucleotide phosphate + Docosenoyl-CoA  (endoplasmic reticulum)
   Genes: Tecr

1014. fatty-acyl-CoA elongase (n-C24:1CoA) (FAE241)
   proton + Docosenoyl-CoA + malonyl-coa → co2 + coenzyme a + 3-oxo-docosa-7,10,13,16-all-cis-tetraenoyl-coa  (endoplasmic reticulum)
   Genes: Elovl1

1015. Hydroxysteroid 17-Beta Dehydrogenase 2 (n-C24:1CoA) (HSD241)
   proton + nicotinamide adenine dinucleotide phosphate - reduced + 3-oxo-docosa-7,10,13,16-all-cis-tetraenoyl-coa ⇌ nicotinamide adenine dinucleotide phosphate + (3R,15Z)-3-hydroxytetracosenoyl-CoA(4-)  (endoplasmic reticulum)
   Genes: Hsd17b12

1016. Hydroxy-Acyl-CoA Dehydrogenase (n-C24:1CoA) (HACD241)
   (3R,15Z)-3-hydroxytetracosenoyl-CoA(4-) ⇌ h2o + trans,cis-2,15-tetracosadienoyl-coa  (endoplasmic reticulum)
   Genes: Hacd3 or Hacd2 or Hacd1 or Hacd4

1017. RE3236 (RE3236R)
   proton + nicotinamide adenine dinucleotide phosphate - reduced + trans,cis-2,15-tetracosadienoyl-coa ⇌ nicotinamide adenine dinucleotide phosphate + nervonyl coenzyme a  (endoplasmic reticulum)
   Genes: Tecr

1018. Long-Chain-Fatty-Acid Coenzyme A Ligase (HMR_2978)
   coenzyme a + nervonic acid + atp c10h12n5o13p3 ⇌ amp c10h12n5o7p + nervonyl coenzyme a + diphosphate  (endoplasmic reticulum)
   Genes: Acsl4 or Acsbg1 or Acsl3 or Acsbg2 or Slc27a2 or Acsl1 or Acsl6 or Acsl5

1019. Long-Chain-Fatty-Acid Coenzyme A Ligase (HMR_2974)
   coenzyme a + 13-docosenoate + atp c10h12n5o13p3 ⇌ amp c10h12n5o7p + Docosenoyl-CoA + diphosphate  (endoplasmic reticulum)
   Genes: Acsl4 or Acsbg1 or Acsl3 or Acsbg2 or Slc27a2 or Acsl1 or Acsl6 or Acsl5

1020. RE3226 (RE3226R)
   proton + Docosenoyl-CoA + malonyl-coa → co2 + coenzyme a + 3-oxo-cis-15-tetracosaenoyl-coa  (endoplasmic reticulum)
   Genes: Elovl1 or Elovl2 or Elovl3 or Elovl4 or Elovl5 or LOC100763438 or Elovl7

1021. RE3234 (RE3234R)
   proton + nicotinamide adenine dinucleotide phosphate - reduced + 3-oxo-cis-15-tetracosaenoyl-coa ⇌ nicotinamide adenine dinucleotide phosphate + 3(s)-hydroxy-cis-15-tetracosaenoyl-coa  (endoplasmic reticulum)

1022. Hydroxy-Acyl-CoA Dehydrogenase (n-C22:4CoA) (HACD224)
   3(s)-hydroxy-cis-15-tetracosaenoyl-coa ⇌ h2o + 2e,7z,10z,13z,16z-docosapentaenoyl-coa  (endoplasmic reticulum)
   Genes: Hacd3 or Hacd2 or Hacd1 or Hacd4

1023. RE3153R
   3(s)-hydroxy-docosa-7,10,13,16-all-cis-tetraenoyl-coa ⇌ h2o + 2e,7z,10z,13z,16z-docosapentaenoyl-coa  (endoplasmic reticulum)
   Genes: Ehhadh

1024. Trans-2,3-Enoyl-CoA Reductase (n-C22:4CoA) (TECR224)
   proton + nicotinamide adenine dinucleotide phosphate - reduced + 2e,7z,10z,13z,16z-docosapentaenoyl-coa ⇌ nicotinamide adenine dinucleotide phosphate + adrenyl coenzyme a  (endoplasmic reticulum)
   Genes: Tecr or Tecrl

1025. fatty-acyl-CoA elongase (n-C24:4CoA) (FAE244)
   proton + adrenyl coenzyme a + malonyl-coa → co2 + coenzyme a + 3-oxo-tetracosa-9,12,15,18-all-cis-tetraenoyl-coa  (endoplasmic reticulum)
   Genes: Elovl1 or Elovl7 or Elovl5 or Elovl4 or Elovl3 or Elovl2 or LOC100763438

1026. Hydroxysteroid 17-Beta Dehydrogenase 2 (n-C24:4CoA) (RE3154R)
   proton + nicotinamide adenine dinucleotide phosphate - reduced + 3-oxo-tetracosa-9,12,15,18-all-cis-tetraenoyl-coa ⇌ nicotinamide adenine dinucleotide phosphate + 3(s)-hydroxy-tetracosa-12,15,18,21-all-cis-tetraenoyl-coa  (endoplasmic reticulum)

1027. Hydroxy-Acyl-CoA Dehydrogenase (n-C24:4CoA) (RE3155R)
   3(s)-hydroxy-tetracosa-12,15,18,21-all-cis-tetraenoyl-coa ⇌ h2o + 2-trans-9,12,15,18-all-cis-tetracosapentaenoyl-coa  (endoplasmic reticulum)
   Genes: Ehhadh

1028. Trans-2,3-Enoyl-CoA Reductase (n-C24:4CoA) (TECR244)
   proton + nicotinamide adenine dinucleotide phosphate - reduced + 2-trans-9,12,15,18-all-cis-tetracosapentaenoyl-coa ⇌ nicotinamide adenine dinucleotide phosphate + tetracosatetraenoyl coenzyme a  (endoplasmic reticulum)
   Genes: Tecr or Tecrl

1029. fatty acyl-CoA desaturase (n-C24:4CoA -> n-C24:5CoA) (DESAT24_51)
   o2 + 2 proton + tetracosatetraenoyl coenzyme a + 2 ferrocytochrome b5 → 2 h2o + tetracosapentaenoyl coenzyme a, n-6 + 2 ferricytochrome b5  (endoplasmic reticulum)
   Genes: Fads2 or Fads3

1030. Long-Chain-Fatty-Acid- Coenzyme A Ligase (RE3160R)
   coenzyme a + 6z,9z,12z,15z,18z-tetracosapentaenoic acid + atp c10h12n5o13p3 ⇌ amp c10h12n5o7p + tetracosapentaenoyl coenzyme a, n-6 + diphosphate  (endoplasmic reticulum)
   Genes: Slc27a2 or Acsl4 or Acsl3 or Acsl1 or Acsl5 or Acsl6

1031. Long-Chain-Fatty-Acid Coenzyme A Ligase (HMR_2999)
   coenzyme a + 9z,12z,15z,18z-tetracosatetraenoic acid + atp c10h12n5o13p3 ⇌ amp c10h12n5o7p + tetracosatetraenoyl coenzyme a + diphosphate  (endoplasmic reticulum)
   Genes: Acsl4 or Acsbg1 or Acsl3 or Acsbg2 or Slc27a2 or Acsl1 or Acsl6 or Acsl5

1032. RE3175R
   proton + nicotinamide adenine dinucleotide phosphate - reduced + 3-oxo-tetracosa-12,15,18,21-all-cis-tetraenoyl-coa ⇌ nicotinamide adenine dinucleotide phosphate + 3(s)-hydroxy-tetracosa-12,15,18,21-all-cis-tetraenoyl-coa  (endoplasmic reticulum)
   Genes: Tecr

1033. RE3176 (RE3176R)
   3(s)-hydroxy-tetracosa-12,15,18,21-all-cis-tetraenoyl-coa ⇌ h2o + trans,cis,cis,cis,cis-2,12,15,18,21-tetracosapentaenoyl-coa  (endoplasmic reticulum)
   Genes: Ehhadh

1034. RE3173 (RE3173R)
   proton + nicotinamide adenine dinucleotide phosphate - reduced + trans,cis,cis,cis,cis-2,12,15,18,21-tetracosapentaenoyl-coa ⇌ nicotinamide adenine dinucleotide phosphate + all-cis-12,15,18,21-tetracosatetraenoyl-coa  (endoplasmic reticulum)
   Genes: Tecr

1035. Long-Chain-Fatty-Acid Coenzyme A Ligase (HMR_2998)
   coenzyme a + adrenic acid + atp c10h12n5o13p3 ⇌ amp c10h12n5o7p + adrenyl coenzyme a + diphosphate  (endoplasmic reticulum)
   Genes: Acsl4 or Acsbg1 or Acsl3 or Acsbg2 or Slc27a2 or Acsl1 or Acsl6 or Acsl5

1036. Long-Chain-Fatty-Acid Coenzyme A Ligase (HMR_2968)
   coenzyme a + 13z-eicosenoic acid + atp c10h12n5o13p3 ⇌ amp c10h12n5o7p + 13z-eicosenoyl coenzyme a + diphosphate  (endoplasmic reticulum)
   Genes: Acsl4 or Acsbg1 or Acsl3 or Acsbg2 or Slc27a2 or Acsl1 or Acsl6 or Acsl5

1037. Long-Chain-Fatty-Acid Coenzyme A Ligase (HMR_2969)
   coenzyme a + 9z-eicosenoic acid + atp c10h12n5o13p3 ⇌ amp c10h12n5o7p + 9z-eicosenoyl coenzyme a + diphosphate  (endoplasmic reticulum)
   Genes: Acsl4 or Acsbg1 or Acsl3 or Acsbg2 or Slc27a2 or Acsl1 or Acsl6 or Acsl5

1038. Long-Chain-Fatty-Acid Coenzyme A Ligase (HMR_2970)
   coenzyme a + 8z,11z-eicosadienoic acid + atp c10h12n5o13p3 ⇌ amp c10h12n5o7p + 8z,11z-eicosadienoyl coenzyme a + diphosphate  (endoplasmic reticulum)
   Genes: Acsl4 or Acsbg1 or Acsl3 or Acsbg2 or Slc27a2 or Acsl1 or Acsl6 or Acsl5

1039. Long-Chain-Fatty-Acid Coenzyme A Ligase (HMR_2971)
   coenzyme a + 5z,8z,11z-eicosatrienoic acid + atp c10h12n5o13p3 ⇌ proton + amp c10h12n5o7p + 5z,8z,11z-eicosatrienoyl coenzyme a + diphosphate  (endoplasmic reticulum)
   Genes: Acsl4 or Acsbg1 or Acsl3 or Acsbg2 or Slc27a2 or Acsl1 or Acsl6 or Acsl5

1040. Long-Chain-Fatty-Acid Coenzyme A Ligase (HMR_2972)
   coenzyme a + heneicosanoic acid + atp c10h12n5o13p3 ⇌ amp c10h12n5o7p + heneicosanoyl coenzyme a + diphosphate  (endoplasmic reticulum)
   Genes: Acsl4 or Acsbg1 or Acsl3 or Acsbg2 or Slc27a2 or Acsl1 or Acsl6 or Acsl5

1041. Long-Chain-Fatty-Acid Coenzyme A Ligase (HMR_2975)
   coenzyme a + 11z-docosenoic acid + atp c10h12n5o13p3 ⇌ amp c10h12n5o7p + 11z-docosenoyl coenzyme a + diphosphate  (endoplasmic reticulum)
   Genes: Acsl4 or Acsbg1 or Acsl3 or Acsbg2 or Slc27a2 or Acsl1 or Acsl6 or Acsl5

1042. Long-Chain-Fatty-Acid Coenzyme A Ligase (HMR_2976)
   coenzyme a + tricosanoic acid + atp c10h12n5o13p3 ⇌ amp c10h12n5o7p + tricosanoyl coenzyme a + diphosphate  (endoplasmic reticulum)
   Genes: Acsl4 or Acsbg1 or Acsl3 or Acsbg2 or Slc27a2 or Acsl1 or Acsl6 or Acsl5

1043. Long-Chain-Fatty-Acid Coenzyme A Ligase (HMR_2980)
   coenzyme a + 17z-hexacosenoic acid + atp c10h12n5o13p3 ⇌ amp c10h12n5o7p + 17z-hexacosenoyl coenzyme a + diphosphate  (endoplasmic reticulum)
   Genes: Acsl4 or Acsbg1 or Acsl3 or Acsbg2 or Slc27a2 or Acsl1 or Acsl6 or Acsl5

1044. Long-Chain-Fatty-Acid Coenzyme A Ligase (HMR_2982)
   coenzyme a + stearidonic acid c18:4, n-3 + atp c10h12n5o13p3 ⇌ amp c10h12n5o7p + stearidonyl coenzyme a + diphosphate  (endoplasmic reticulum)
   Genes: Acsl4 or Acsbg1 or Acsl3 or Acsbg2 or Slc27a2 or Acsl1 or Acsl6 or Acsl5

1045. fatty-acyl-CoA elongase (n-C20:4CoA) (FAE2042)
   proton + stearidonyl coenzyme a + malonyl-coa → co2 + coenzyme a + 3-oxo-eicosa-8,11,14,17-all-cis-tetraenoyl-coa  (endoplasmic reticulum)
   Genes: Elovl5

1046. Hydroxysteroid 17-Beta Dehydrogenase 2 (n-C20:4CoA) (HSD2042)
   proton + nicotinamide adenine dinucleotide phosphate - reduced + 3-oxo-eicosa-8,11,14,17-all-cis-tetraenoyl-coa ⇌ nicotinamide adenine dinucleotide phosphate + 3(s)-hydroxy-all-cis-8,11,14,17-eicosatetraenoyl-coa  (endoplasmic reticulum)
   Genes: Hsd17b12

1047. Hydroxy-Acyl-CoA Dehydrogenase (n-C20:4CoA) (HACD2042)
   3(s)-hydroxy-all-cis-8,11,14,17-eicosatetraenoyl-coa ⇌ h2o + eicosa-2e,8z,11z,14z,17z-pentaenoyl-coa  (endoplasmic reticulum)
   Genes: Hacd3 or Hacd2 or Hacd1 or Hacd4

1048. RE3106R
   proton + nicotinamide adenine dinucleotide phosphate - reduced + eicosa-2e,8z,11z,14z,17z-pentaenoyl-coa ⇌ nicotinamide adenine dinucleotide phosphate + eicosatetranoyl coenzyme a  (endoplasmic reticulum)
   Genes: Tecr

1049. fatty acyl-CoA desaturase (n-C20:4CoA -> n-C20:5CoA) (DESAT20_5)
   o2 + 2 proton + eicosatetranoyl coenzyme a + 2 ferrocytochrome b5 → 2 h2o + timnodonyl coenzyme a + 2 ferricytochrome b5  (endoplasmic reticulum)
   Genes: LOC100773095

1050. fatty-acyl-CoA elongase (n-C22:5CoA) (FAE225)
   proton + timnodonyl coenzyme a + malonyl-coa → co2 + coenzyme a + 3-oxo-docosa-7,10,13,16,19-all-cis-pentaenoyl-coa  (endoplasmic reticulum)
   Genes: Elovl5 or Elovl2

1051. Hydroxysteroid 17-Beta Dehydrogenase 2 (n-C22:5CoA) (HSD225)
   proton + nicotinamide adenine dinucleotide phosphate - reduced + 3-oxo-docosa-7,10,13,16,19-all-cis-pentaenoyl-coa ⇌ nicotinamide adenine dinucleotide phosphate + 3(s)-hydroxy-docosa-7,10,13,16,19-all-cis-pentaenoyl-coa  (endoplasmic reticulum)
   Genes: Hsd17b12

1052. Hydroxy-Acyl-CoA Dehydrogenase (n-C22:5CoA) (HACD205)
   3(s)-hydroxy-docosa-7,10,13,16,19-all-cis-pentaenoyl-coa ⇌ h2o + 2-trans-7,10,13,16,19-all-cis-docosahexaenoyl-coa  (endoplasmic reticulum)
   Genes: Hacd3 or Hacd2 or Hacd1 or Hacd4

1053. RE3119R
   proton + nicotinamide adenine dinucleotide phosphate - reduced + 2-trans-7,10,13,16,19-all-cis-docosahexaenoyl-coa ⇌ nicotinamide adenine dinucleotide phosphate + clupanodonyl coa  (endoplasmic reticulum)
   Genes: Tecr

1054. fatty-acyl-CoA elongase (n-C24:5CoA) (FAE245)
   proton + clupanodonyl coa + malonyl-coa → co2 + coenzyme a + 3-oxo-(9z,12z,15z,18z,21z)-tetracosapentaenoyl-coa  (endoplasmic reticulum)
   Genes: Elovl2

1055. Hydroxysteroid 17-Beta Dehydrogenase 2 (n-C24:5CoA) (HSD245)
   proton + nicotinamide adenine dinucleotide phosphate - reduced + 3-oxo-(9z,12z,15z,18z,21z)-tetracosapentaenoyl-coa ⇌ nicotinamide adenine dinucleotide phosphate + 3r-hydroxy-(9z,12z,15z,18z,21z)-tetracosapentaenoyl-coa  (endoplasmic reticulum)
   Genes: Hsd17b12

1056. Hydroxy-Acyl-CoA Dehydrogenase (n-C24:5CoA) (HACD245)
   3r-hydroxy-(9z,12z,15z,18z,21z)-tetracosapentaenoyl-coa ⇌ h2o + (2e,9z,12z,15z,18z,21z)-tetracosahexaenoyl-coa  (endoplasmic reticulum)
   Genes: Hacd3 or Hacd2 or Hacd1 or Hacd4

1057. Trans-2,3-Enoyl-CoA Reductase (n-C24:5CoA) (TECR245)
   proton + nicotinamide adenine dinucleotide phosphate - reduced + (2e,9z,12z,15z,18z,21z)-tetracosahexaenoyl-coa ⇌ nicotinamide adenine dinucleotide phosphate + tetracosapentaenoyl coenzyme a, n-3  (endoplasmic reticulum)
   Genes: Tecr or Tecrl

1058. fatty acyl-CoA desaturase (n-C24:5CoA -> n-C24:6CoA) (DESAT24_6)
   o2 + 2 proton + tetracosapentaenoyl coenzyme a, n-3 + 2 ferrocytochrome b5 → 2 h2o + tetracosahexaenoyl coenzyme a + 2 ferricytochrome b5  (endoplasmic reticulum)
   Genes: Fads2 or Fads3

1059. Long-Chain-Fatty-Acid- Coenzyme A Ligase (RE3146R)
   coenzyme a + 6z,9z,12z,15z,18z,21z-tetracosahexaenoic acid + atp c10h12n5o13p3 ⇌ amp c10h12n5o7p + tetracosahexaenoyl coenzyme a + diphosphate  (endoplasmic reticulum)
   Genes: Slc27a2 or Acsl4 or Acsl3 or Acsl1 or Acsl5 or Acsl6

1060. Long-Chain-Fatty-Acid Coenzyme A Ligase (HMR_2986)
   coenzyme a + 9z,12z,15z,18z,21z-tetracosapentaenoic acid + atp c10h12n5o13p3 ⇌ amp c10h12n5o7p + tetracosapentaenoyl coenzyme a, n-3 + diphosphate  (endoplasmic reticulum)
   Genes: Acsl4 or Acsbg1 or Acsl3 or Acsbg2 or Slc27a2 or Acsl1 or Acsl6 or Acsl5

1061. Long-Chain-Fatty-Acid Coenzyme A Ligase (HMR_2985)
   coenzyme a + docosapentaenoic acid + atp c10h12n5o13p3 ⇌ amp c10h12n5o7p + clupanodonyl coa + diphosphate  (endoplasmic reticulum)
   Genes: Acsl4 or Acsbg1 or Acsl3 or Acsbg2 or Slc27a2 or Acsl1 or Acsl6 or Acsl5

1062. Long-Chain-Fatty-Acid- Coenzyme A Ligase (RE3132R)
   coenzyme a + 5,8,11,14,17-eicosapentenoic acid + atp c10h12n5o13p3 ⇌ amp c10h12n5o7p + timnodonyl coenzyme a + diphosphate  (endoplasmic reticulum)
   Genes: Acsl3

1063. Long-Chain-Fatty-Acid Coenzyme A Ligase (HMR_2983)
   coenzyme a + omega-3-arachidonic acid + atp c10h12n5o13p3 ⇌ amp c10h12n5o7p + eicosatetranoyl coenzyme a + diphosphate  (endoplasmic reticulum)
   Genes: Acsl4 or Acsbg1 or Acsl3 or Acsbg2 or Slc27a2 or Acsl1 or Acsl6 or Acsl5

1064. Long-Chain-Fatty-Acid Coenzyme A Ligase (HMR_2988)
   coenzyme a + cervonic acid, c22:6 n-3 + atp c10h12n5o13p3 ⇌ amp c10h12n5o7p + cervonyl coenzyme a + diphosphate  (endoplasmic reticulum)
   Genes: Acsl4 or Acsbg1 or Acsl3 or Acsbg2 or Slc27a2 or Acsl1 or Acsl6 or Acsl5

1065. Long-Chain-Fatty-Acid Coenzyme A Ligase (HMR_2989)
   coenzyme a + 11z,14z,17z-eicosatrienoic acid + atp c10h12n5o13p3 ⇌ amp c10h12n5o7p + 11z,14z,17z-eicosatrienoyl coenzyme a + diphosphate  (endoplasmic reticulum)
   Genes: Acsl4 or Acsbg1 or Acsl3 or Acsbg2 or Slc27a2 or Acsl1 or Acsl6 or Acsl5

1066. Long-Chain-Fatty-Acid Coenzyme A Ligase (HMR_2990)
   coenzyme a + 13z,16z,19z-docosatrienoic acid + atp c10h12n5o13p3 ⇌ amp c10h12n5o7p + 13z,16z,19z-docosatrienoyl coenzyme a + diphosphate  (endoplasmic reticulum)
   Genes: Acsl4 or Acsbg1 or Acsl3 or Acsbg2 or Slc27a2 or Acsl1 or Acsl6 or Acsl5

1067. Long-Chain-Fatty-Acid Coenzyme A Ligase (HMR_2994)
   coenzyme a + dihomo-gamma-linolenic acid (n-6) + atp c10h12n5o13p3 ⇌ amp c10h12n5o7p + dihomo-gamma-linolenyl coenzyme a + diphosphate  (endoplasmic reticulum)
   Genes: Acsl4 or Acsbg1 or Acsl3 or Acsbg2 or Slc27a2 or Acsl1 or Acsl6 or Acsl5

1068. fatty acyl-CoA desaturase (n-C20:3CoA -> n-C20:4CoA) (DESAT20_4)
   o2 + 2 proton + dihomo-gamma-linolenyl coenzyme a + 2 ferrocytochrome b5 → 2 h2o + c20:4-coa + 2 ferricytochrome b5  (endoplasmic reticulum)
   Genes: LOC100773095

1069. fatty-acyl-CoA elongase (n-C22:4CoA) (FAE224)
   proton + c20:4-coa + malonyl-coa → co2 + coenzyme a + 3-oxo-cis-15-tetracosaenoyl-coa  (endoplasmic reticulum)
   Genes: Elovl5 or Elovl2

1070. RE3151R
   proton + c20:4-coa + malonyl-coa → co2 + coenzyme a + (7Z,10Z,13Z,16Z)-3-oxodocosatetraenoyl-CoA(4-)  (endoplasmic reticulum)
   Genes: Elovl1 or Elovl2 or Elovl3 or Elovl4 or Elovl5 or LOC100763438 or Elovl7

1071. RE3152R
   proton + nicotinamide adenine dinucleotide phosphate - reduced + (7Z,10Z,13Z,16Z)-3-oxodocosatetraenoyl-CoA(4-) ⇌ nicotinamide adenine dinucleotide phosphate + 3(s)-hydroxy-docosa-7,10,13,16-all-cis-tetraenoyl-coa  (endoplasmic reticulum)
   Genes: Tecr

1072. arachidonoyl-CoA:L-carnitine O-arachidonoyltransferase (r0441)
   c20:4-coa + l-carnitine ⇌ coenzyme a + c20:4 carnitine  (endoplasmic reticulum)
   Genes: Cpt1a and Cpt2

1073. RE3104 (RE3104R)
   proton + nicotinamide adenine dinucleotide phosphate - reduced + (2E,8Z,11Z,14Z)-icosatetraenoyl-CoA(4-) ⇌ nicotinamide adenine dinucleotide phosphate + dihomo-gamma-linolenyl coenzyme a  (endoplasmic reticulum)
   Genes: Tecr

1074. RE3165R
   proton + dihomo-gamma-linolenyl coenzyme a + malonyl-coa → co2 + coenzyme a + 3-oxo-docosa-cis,cis,cis-10,13,16-trienoyl coenzyme a  (endoplasmic reticulum)
   Genes: Elovl1 or Elovl2 or Elovl3 or Elovl4 or Elovl5 or LOC100763438 or Elovl7

1075. RE3166R
   proton + nicotinamide adenine dinucleotide phosphate - reduced + 3-oxo-docosa-cis,cis,cis-10,13,16-trienoyl coenzyme a ⇌ nicotinamide adenine dinucleotide phosphate + 3(s)-hydroxy-10,13,16-all-cis-docosatrienoyl coenzyme a  (endoplasmic reticulum)
   Genes: Tecr

1076. RE3167R
   3(s)-hydroxy-10,13,16-all-cis-docosatrienoyl coenzyme a ⇌ h2o + trans,cis,cis,cis-2,10,13,16-docosatetraenoyl coenzyme a  (endoplasmic reticulum)
   Genes: Ehhadh

1077. RE3168R
   proton + nicotinamide adenine dinucleotide phosphate - reduced + trans,cis,cis,cis-2,10,13,16-docosatetraenoyl coenzyme a ⇌ nicotinamide adenine dinucleotide phosphate + 10z,13z,16z-docosatrienoyl coenzyme a  (endoplasmic reticulum)
   Genes: Tecr

1078. Long-Chain-Fatty-Acid Coenzyme A Ligase (HMR_3001)
   coenzyme a + (4z,7z,10z,13z,16z)-docosa-4,7,10,13,16-pentaenoic acid + atp c10h12n5o13p3 ⇌ amp c10h12n5o7p + docosa-4,7,10,13,16-pentaenoyl coenzyme a + diphosphate  (endoplasmic reticulum)
   Genes: Acsl4 or Acsbg1 or Acsl3 or Acsbg2 or Slc27a2 or Acsl1 or Acsl6 or Acsl5

1079. Long-Chain-Fatty-Acid Coenzyme A Ligase (HMR_3002)
   coenzyme a + 11z,14z-eicosadienoic acid + atp c10h12n5o13p3 ⇌ amp c10h12n5o7p + (11z,14z)-icosadienoyl coenzyme a + diphosphate  (endoplasmic reticulum)
   Genes: Acsl4 or Acsbg1 or Acsl3 or Acsbg2 or Slc27a2 or Acsl1 or Acsl6 or Acsl5

1080. Long-Chain-Fatty-Acid Coenzyme A Ligase (HMR_3003)
   coenzyme a + 13z,16z-docosadienoic acid + atp c10h12n5o13p3 ⇌ amp c10h12n5o7p + 13z,16z-docosadienoyl coenzyme a + diphosphate  (endoplasmic reticulum)
   Genes: Acsl4 or Acsbg1 or Acsl3 or Acsbg2 or Slc27a2 or Acsl1 or Acsl6 or Acsl5

1081. Acyl Coenzyme A Oxidase (HMR_3057)
   o2 + hexacosanoyl coa n c260coa c47h82n7o17p3s → hydrogen peroxide + (2e)-hexacosenoyl coenzyme a  (peroxisome)
   Genes: Acox3 or Acox1

1082. Enoyl Coenzyme A Hydratase (HMR_3058)
   h2o + (2e)-hexacosenoyl coenzyme a → 3-hydroxyhexacosanoyl coenzyme a  (peroxisome)
   Genes: Ehhadh

1083. 3-Hydroxyacyl Coenzyme A Dehydrogenase (HMR_3059)
   nicotinamide adenine dinucleotide + 3-hydroxyhexacosanoyl coenzyme a → proton + nicotinamide adenine dinucleotide - reduced + 3 oxohexacosyl coa c47h80n7o18p3s  (peroxisome)
   Genes: Ehhadh or Hsd17b4

1084. acetyl-CoA acyltransferase (tetracosanoyl-CoA), peroxisomal (ACACT9p)
   coenzyme a + 3 oxohexacosyl coa c47h80n7o18p3s → acetyl-coa + Lignoceroyl coenzyme A  (peroxisome)
   Genes: LOC100754813 or LOC100753943

1085. Medium-Chain Acyl Coenzyme A Dehydrogenase (HMR_3107)
   flavin adenine dinucleotide oxidized + docosanoyl coenzyme a → flavin adenine dinucleotide reduced + (2e)-docosenoyl coenzyme a  (mitochondrion)
   Genes: Acadvl or Acadl or Acadm or Acad9

1086. Enoyl Coenzyme A Hydratase (HMR_3108)
   h2o + (2e)-docosenoyl coenzyme a → 3-hydroxydocosanoyl coenzyme a  (mitochondrion)
   Genes: Hadha or Echs1

1087. 3-Hydroxyacyl Coenzyme A Dehydrogenase (HMR_3109)
   nicotinamide adenine dinucleotide + 3-hydroxydocosanoyl coenzyme a → proton + nicotinamide adenine dinucleotide - reduced + 3-oxodocosanoyl coenzyme a  (mitochondrion)
   Genes: Hsd17b10 or Hadha or Hadh

1088. Acetyl Coenzyme A C-Acyltransferase (HMR_3110)
   coenzyme a + 3-oxodocosanoyl coenzyme a → acetyl-coa + arachidyl coenzyme a  (mitochondrion)
   Genes: Hadha or Hadhb or Acaa2

1089. Medium-Chain Acyl Coenzyme A Dehydrogenase (HMR_3170)
   flavin adenine dinucleotide oxidized + heneicosanoyl coenzyme a → flavin adenine dinucleotide reduced + (2e)-heneicosenoyl coenzyme a  (mitochondrion)
   Genes: Acadvl or Acadl or Acadm or Acad9

1090. Enoyl Coenzyme A Hydratase (HMR_3171)
   h2o + (2e)-heneicosenoyl coenzyme a → 3-hydroxyheneicosanoyl coenzyme a  (mitochondrion)
   Genes: Hadha or Echs1

1091. 3-Hydroxyacyl Coenzyme A Dehydrogenase (HMR_3172)
   nicotinamide adenine dinucleotide + 3-hydroxyheneicosanoyl coenzyme a → proton + nicotinamide adenine dinucleotide - reduced + 3-oxoheneicosanoyl coenzyme a  (mitochondrion)
   Genes: Hsd17b10 or Hadha or Hadh

1092. Acetyl Coenzyme A C-Acyltransferase (HMR_3173)
   coenzyme a + 3-oxoheneicosanoyl coenzyme a → acetyl-coa + nonadecanoyl coenzyme a  (mitochondrion)
   Genes: Hadha or Hadhb or Acaa2

1093. Medium-Chain Acyl Coenzyme A Dehydrogenase (HMR_3174)
   flavin adenine dinucleotide oxidized + nonadecanoyl coenzyme a → flavin adenine dinucleotide reduced + (2e)-nonadecenoyl coenzyme a  (mitochondrion)
   Genes: Acadvl or Acadl or Acadm or Acad9

1094. Enoyl Coenzyme A Hydratase (HMR_3175)
   h2o + (2e)-nonadecenoyl coenzyme a → 3-hydroxynonadecanoyl coenzyme a  (mitochondrion)
   Genes: Hadha or Echs1

1095. 3-Hydroxyacyl Coenzyme A Dehydrogenase (HMR_3176)
   nicotinamide adenine dinucleotide + 3-hydroxynonadecanoyl coenzyme a → proton + nicotinamide adenine dinucleotide - reduced + 3-oxononadecanoyl coenzyme a  (mitochondrion)
   Genes: Hsd17b10 or Hadha or Hadh

1096. Acetyl Coenzyme A C-Acyltransferase (HMR_3177)
   coenzyme a + 3-oxononadecanoyl coenzyme a → acetyl-coa + heptadecanoyl coa  (mitochondrion)
   Genes: Hadha or Hadhb or Acaa2

1097. Medium-Chain Acyl Coenzyme A Dehydrogenase (HMR_3218)
   flavin adenine dinucleotide oxidized + Docosenoyl-CoA → flavin adenine dinucleotide reduced + trans,cis-2,13-docosadienoyl coenzyme a  (mitochondrion)
   Genes: Acadvl or Acadl or Acadm or Acad9

1098. Enoyl Coenzyme A Hydratase (HMR_3219)
   h2o + trans,cis-2,13-docosadienoyl coenzyme a → 3(s)-hydroxy-13cis-docosenoyl coenzyme a  (mitochondrion)
   Genes: Hadha or Echs1

1099. 3-Hydroxyacyl Coenzyme A Dehydrogenase (HMR_3220)
   nicotinamide adenine dinucleotide + 3(s)-hydroxy-13cis-docosenoyl coenzyme a → proton + nicotinamide adenine dinucleotide - reduced + 3-oxo-13cis-docosenoyl-coa  (mitochondrion)
   Genes: Hsd17b10 or Hadha or Hadh